Sphingolipid metabolism - Aeromonas sp. CU5
KEGG pathway aem00600
Organism: Aeromonas sp. CU5 (Prokaryotes > Bacteria > other Gammaproteobacteria > Aeromonas)
The steps and any description are KEGG's general ones. This genome's genes are matched to them by orthology.
Class: Metabolism > Lipid metabolism

Reactions:
* Digalactosylceramide => Galactosylceramide. Digalactosylceramide + H2O <=> Galactosylceramide + D-Galactose (R04019, EC 3.2.1.22). Catalysed by alpha-galactosidase: CK911_07445.
* Sulfatide => Galactosylceramide. Sulfatide + H2O <=> Galactosylceramide + Sulfate (R04856, EC 3.1.6.1). Catalysed by arylsulfatase: CK911_08515.
* Lactosylceramide => Glucosylceramide. Lactosylceramide + H2O <=> Glucosylceramide + D-Galactose (R03355, EC 3.2.1.23). Catalysed by beta-galactosidase: lacZ (CK911_17890).
* Gangliotriaosylceramide-II3 sulfate => Lactosylceramide sulfate. Gangliotriaosylceramide-II3 sulfate + H2O <=> Lactosylceramide sulfate + N-Acetyl-D-galactosamine (R12963, EC 3.2.1.52). Catalysed by hexosaminidase: CK911_02085, CK911_09940.
* Globoside => alpha-D-Galactosyl-(1->4)-beta-D-galactosyl-(1->4)-beta-D-glucosyl-(1<->1)-ceramide. alpha-D-Galactosyl-(1->4)-beta-D-galactosyl-(1->4)-beta-D-glucosyl-(1<->1)-ceramide + N-Acetyl-D-galactosamine <=> Globoside + H2O (R04184, EC 3.2.1.52). Catalysed by hexosaminidase: CK911_02085, CK911_09940.
* alpha-D-Galactosyl-(1->4)-beta-D-galactosyl-(1->4)-beta-D-glucosyl-(1<->1)-ceramide => Lactosylceramide. alpha-D-Galactosyl-(1->4)-beta-D-galactosyl-(1->4)-beta-D-glucosyl-(1<->1)-ceramide + H2O <=> D-Galactose + Lactosylceramide (R03618, EC 3.2.1.22). Catalysed by alpha-galactosidase: CK911_07445.
* N-Acetyl-D-galactosaminyl-(N-acetylneuraminyl)-D-galactosyl-D-glucosylceramide => GM3. N-Acetyl-D-galactosaminyl-(N-acetylneuraminyl)-D-galactosyl-D-glucosylceramide + H2O <=> GM3 + N-Acetyl-D-galactosamine (R04586, EC 3.2.1.52). Catalysed by hexosaminidase: CK911_02085, CK911_09940.
* GA2 => Lactosylceramide. GA2 + H2O <=> Lactosylceramide + N-Acetyl-D-galactosamine (R03492, EC 3.2.1.52). Catalysed by hexosaminidase: CK911_02085, CK911_09940.

Compounds on the reference map, across all species:
L-Serine; Palmitoyl-CoA; N-Acylsphingosine; Sphingosine; Ethanolamine phosphate; Sphingomyelin; Sphinganine; Sphinganine 1-phosphate; Glucosylceramide; Lactosylceramide; Psychosine; Galactosylceramide; 3-Dehydrosphinganine; Ceramide 1-phosphate; D-Glucosylsphingosine; Globoside; Lactosylceramide sulfate; Sphingosyl-phosphocholine; GM3; alpha-D-Galactosyl-(1->4)-beta-D-galactosyl-(1->4)-beta-D-glucosyl-(1<->1)-ceramide; N-Acetyl-D-galactosaminyl-(N-acetylneuraminyl)-D-galactosyl-D-glucosylceramide; D-Galactosyl-N-acetyl-D-galactosaminyl-(N-acetylneuraminyl)-D-galactosyl-D-glucosylceramide; Ceramide 2-aminoethylphosphonate; Ceramide phosphoethanolamine; Sphingosine 1-phosphate; Sulfatide; Digalactosylceramide; Digalactosylceramide sulfate; GM4; GA2; GA1; Dihydroceramide; Phytosphingosine; Phytoceramide; Gangliotriaosylceramide-II3 sulfate; Oxidized ceramide

Related pathways:
* Glycine, serine and threonine metabolism
